Glyoxylate and dicarboxylate metabolism in Bacteroides thetaiotaomicron (metagenomic species pangenome msp_0011)
Subsystem of Gut microbiome atlas model msp_0011, a genome-scale metabolic model of Bacteroides thetaiotaomicron (metagenomic species pangenome msp_0011). It holds 16 reactions.
The model file names no subsystems; reactions are grouped by the subsystem or pathway that their identifiers have in BiGG, VMH, KEGG or MetaCyc, so a group may be only a fragment of its pathway.

1. hydrogen-peroxide:hydrogen-peroxide oxidoreductase, EC 1.11.1.6
   2 H2O2 -> 2 H2O + O2  (cytosol)

2. (R,R)-Tartrate hydro-lyase, EC 4.2.1.32, 4.2.1.81
   Tartrate -> H2O + Oxaloacetate  (cytosol)

3. 4-Hydroxy-2-oxoglutarate glyoxylate-lyase, EC 4.1.3.16, 4.1.1.3, 4.1.2.14
   4-Hydroxy-2-oxoglutarate -> Pyruvate + Glyoxalate  (cytosol)

4. Glycolate:NADP+ oxidoreductase, EC 1.1.1.79, 1.1.1.26
   NADPH + Glyoxalate + H+ -> NADP + Glycolate  (cytosol)

5. (S)-2-Hydroxy-acid:oxygen 2-oxidoreductase, EC 1.1.3.15
   O2 + Glycolate -> H2O2 + Glyoxalate  (cytosol)

6. Glycolate:NAD+ oxidoreductase, EC 1.1.1.26, 1.1.1.29
   NADH + Glyoxalate + H+ -> NAD + Glycolate  (cytosol)

7. Isocitrate glyoxylate-lyase, EC 4.1.3.1
   Isocitrate -> Succinate + Glyoxalate  (cytosol)

8. 10-Formyltetrahydrofolate amidohydrolase, EC 3.5.1.10
   H2O + 10-Formyltetrahydrofolate -> Formate + H+ + Tetrahydrofolate  (cytosol)

9. Formate:NAD+ oxidoreductase, EC 1.2.1.2
   NAD + Formate -> NADH + CO2  (cytosol)

10. glycine synthase, EC 2.1.2.10
   NAD + Glycine + Tetrahydrofolate <-> NADH + CO2 + NH3 + 5-10-Methylenetetrahydrofolate  (cytosol)

11. 2-Phosphoglycolate phosphohydrolase, EC 3.1.3.18
   H2O + 2-Phosphoglycolate -> Phosphate + H+ + Glycolate  (cytosol)

12. (R)-Glycerate:NAD+ oxidoreductase, EC 1.1.1.60
   NADH + H+ + Tartronate semialdehyde -> NAD + Glycerate  (cytosol)

13. (R)-Glycerate:NADP+ oxidoreductase, EC 1.1.1.60
   NADPH + H+ + Tartronate semialdehyde -> NADP + Glycerate  (cytosol)

14. Glycol:NAD+ oxidoreductase, EC 1.1.1.77
   NAD + 1,2-Ethanediol <-> NADH + H+ + Glycolaldehyde  (cytosol)

15. glycolaldehyde:NAD+ oxidoreductase, EC 1.2.1.21
   H2O + NAD + Glycolaldehyde -> NADH + 2 H+ + Glycolate  (cytosol)

16. L-Glutamate:ferredoxin oxidoreductase (transaminating), EC 1.4.7.1
   2-Oxoglutarate + L-Glutamine + 2 H+ + 2 Reducedferredoxin -> 2 L-Glutamate + 2 Oxidizedferredoxin  (cytosol)